Metabolic pathways - Caldicellulosiruptor bescii (part 2 of 5)
KEGG pathway ate01100
Organism: Caldicellulosiruptor bescii (Prokaryotes > Bacteria > other Bacillota > Caldicellulosiruptor)
Projected from a reference pathway through KEGG orthologs, so not all of it need apply to this organism.

dTDP-L-Rha biosynthesis, Glc-1P => dTDP-L-Rha (module M00793, complete in this genome):
1) D-Glucose 1-phosphate <=> dTDP-glucose. dTTP + D-Glucose 1-phosphate <=> Diphosphate + dTDP-glucose (R02328, EC 2.7.7.24). Catalysed by glucose-1-phosphate thymidylyltransferase: Athe_0054.
2) dTDP-glucose <=> dTDP-4-oxo-6-deoxy-D-glucose. dTDP-glucose <=> dTDP-4-oxo-6-deoxy-D-glucose + H2O (R06513, EC 4.2.1.46). Catalysed by dTDP-glucose 4,6-dehydratase: Athe_0056.
3) dTDP-4-oxo-6-deoxy-D-glucose <=> dTDP-4-dehydro-beta-L-rhamnose (R06514, EC 5.1.3.13). Catalysed by dTDP-4-dehydrorhamnose 3,5-epimerase: Athe_0055.
4) dTDP-4-dehydro-beta-L-rhamnose <=> dTDP-L-rhamnose. dTDP-L-rhamnose + NADP+ <=> dTDP-4-dehydro-beta-L-rhamnose + NADPH + H+ (R02777, EC 1.1.1.133). Catalysed by dTDP-4-dehydrorhamnose reductase: Athe_0060.

Glycogen biosynthesis, glucose-1P => glycogen/starch (module M00854, complete in this genome):
1) D-Glucose 1-phosphate <=> UDP-glucose. UTP + D-Glucose 1-phosphate <=> Diphosphate + UDP-glucose (R00289, EC 2.7.7.9). Catalysed by UTP--glucose-1-phosphate uridylyltransferase: Athe_1151.
2) UDP-glucose <=> Amylose. Reaction R00292. No gene is listed for this step.
3) From the substrate of step 1: D-Glucose 1-phosphate <=> ADP-glucose. ATP + D-Glucose 1-phosphate <=> Diphosphate + ADP-glucose (R00948, EC 2.7.7.27). Catalysed by glucose-1-phosphate adenylyltransferase: Athe_0556, Athe_0557.
4) ADP-glucose <=> Amylose. ADP-glucose + Amylose <=> ADP + Amylose (R02421, EC 2.4.1.21). Catalysed by starch synthase: Athe_0555.
5) Amylose <=> Starch (R02110, EC 2.4.1.18). Catalysed by 1,4-alpha-glucan branching enzyme: Athe_0558.

Lipoic acid biosynthesis, plants and bacteria, octanoyl-ACP => dihydrolipoyl-E2/H (module M00881, complete in this genome):
1) Octanoyl-[acp] <=> [Lipoyl-carrier protein E2]-N6-octanoyl-L-lysine. Octanoyl-[acp] + Lipoyl-carrier protein E2 <=> [Lipoyl-carrier protein E2]-N6-octanoyl-L-lysine + Acyl-carrier protein (R12427, EC 2.3.1.181). Catalysed by lipoyl(octanoyl) transferase: Athe_0700.
2) [Lipoyl-carrier protein E2]-N6-octanoyl-L-lysine <=> Enzyme N6-(dihydrolipoyl)lysine. [Lipoyl-carrier protein E2]-N6-octanoyl-L-lysine + [Fe-S] cluster scaffold protein carrying a [4Fe-4S]2+ cluster + 2 S-Adenosyl-L-methionine + 2 Reduced [2Fe-2S] ferredoxin + 8 H+ <=> Enzyme N6-(dihydrolipoyl)lysine + [Fe-S] cluster scaffold protein + 2 Hydrogen sulfide + 4 Fe2+ + 2 L-Methionine + 2 5'-Deoxyadenosine + 2 Oxidized [2Fe-2S] ferredoxin (R12423, EC 2.8.1.8). Catalysed by lipoyl synthase: Athe_0701.
3) From the substrate of step 1: Octanoyl-[acp] <=> [Glycine cleavage system H]-N6-octanoyl-L-lysine. Octanoyl-[acp] + Glycine cleavage system H <=> [Glycine cleavage system H]-N6-octanoyl-L-lysine + Acyl-carrier protein (R12428, EC 2.3.1.181). Catalysed by lipoyl(octanoyl) transferase: Athe_0700.
4) [Glycine cleavage system H]-N6-octanoyl-L-lysine <=> Dihydrolipoylprotein. [Glycine cleavage system H]-N6-octanoyl-L-lysine + [Fe-S] cluster scaffold protein carrying a [4Fe-4S]2+ cluster + 2 S-Adenosyl-L-methionine + 2 Reduced [2Fe-2S] ferredoxin + 8 H+ <=> Dihydrolipoylprotein + [Fe-S] cluster scaffold protein + 2 Hydrogen sulfide + 4 Fe2+ + 2 L-Methionine + 2 5'-Deoxyadenosine + 2 Oxidized [2Fe-2S] ferredoxin (R12424, EC 2.8.1.8). Catalysed by lipoyl synthase: Athe_0701.

Proline biosynthesis, glutamate => proline (module M00015, complete in this genome):
1) L-Glutamate <=> L-Glutamyl 5-phosphate. ATP + L-Glutamate <=> ADP + L-Glutamyl 5-phosphate (R00239, EC 2.7.2.11). Catalysed by glutamate 5-kinase: Athe_1645.
2) L-Glutamyl 5-phosphate <=> L-Glutamate 5-semialdehyde. L-Glutamate 5-semialdehyde + Orthophosphate + NADP+ <=> L-Glutamyl 5-phosphate + NADPH + H+ (R03313, EC 1.2.1.41). Catalysed by glutamate-5-semialdehyde dehydrogenase: Athe_1644.
3) L-Glutamate 5-semialdehyde <=> (S)-1-Pyrroline-5-carboxylate. L-Glutamate 5-semialdehyde <=> (S)-1-Pyrroline-5-carboxylate + H2O (R03314). Non-enzymatic.
4) (S)-1-Pyrroline-5-carboxylate <=> L-Proline. L-Proline + NADP+ <=> (S)-1-Pyrroline-5-carboxylate + NADPH + H+ (R01251, EC 1.5.1.2). Catalysed by pyrroline-5-carboxylate reductase: Athe_1339.

Pyruvate oxidation, pyruvate => acetyl-CoA (module M00307, complete in this genome):
1) Pyruvate + Thiamin diphosphate => 2-(alpha-Hydroxyethyl)thiamine diphosphate. Pyruvate + Thiamin diphosphate <=> 2-(alpha-Hydroxyethyl)thiamine diphosphate + CO2 (R00014, EC 2.2.1.6). Catalysed by acetolactate synthase I/II/III large subunit: Athe_0502, Athe_0666; acetolactate synthase I/III small subunit: Athe_0503.
2) 2-(alpha-Hydroxyethyl)thiamine diphosphate + Enzyme N6-(lipoyl)lysine => [Dihydrolipoyllysine-residue acetyltransferase] S-acetyldihydrolipoyllysine + Thiamin diphosphate. Reaction R03270. No gene is listed for this step.
3) [Dihydrolipoyllysine-residue acetyltransferase] S-acetyldihydrolipoyllysine => Acetyl-CoA + Enzyme N6-(dihydrolipoyl)lysine. Acetyl-CoA + Enzyme N6-(dihydrolipoyl)lysine <=> CoA + [Dihydrolipoyllysine-residue acetyltransferase] S-acetyldihydrolipoyllysine (R02569, EC 2.3.1.12). Catalysed by pyruvate dehydrogenase E2 component (dihydrolipoyllysine-residue acetyltransferase): Athe_0702.
  Alternative to steps 1-3: Pyruvate <=> Acetyl-CoA. Pyruvate + CoA + NAD+ <=> Acetyl-CoA + CO2 + NADH + H+ (R00209, EC 1.2.1.104). Catalysed by dihydrolipoyl dehydrogenase: Athe_0703; pyruvate dehydrogenase E2 component (dihydrolipoyllysine-residue acetyltransferase): Athe_0702. Alternatively: 2 Reduced ferredoxin + Acetyl-CoA + CO2 + 2 H+ <=> 2 Oxidized ferredoxin + Pyruvate + CoA (R01196, EC 1.2.7.1, 1.2.7.11). Catalysed by pyruvate ferredoxin oxidoreductase alpha subunit: Athe_0876, Athe_1708; pyruvate ferredoxin oxidoreductase beta subunit: Athe_0877; pyruvate ferredoxin oxidoreductase delta subunit: Athe_0875; pyruvate ferredoxin oxidoreductase gamma subunit: Athe_0874, Athe_1709; 2-oxoglutarate/2-oxoacid ferredoxin oxidoreductase subunit alpha: Athe_1096; 2-oxoglutarate/2-oxoacid ferredoxin oxidoreductase subunit beta: Athe_1097.
4) Enzyme N6-(dihydrolipoyl)lysine <=> Enzyme N6-(lipoyl)lysine. Enzyme N6-(dihydrolipoyl)lysine + NAD+ <=> Enzyme N6-(lipoyl)lysine + NADH + H+ (R07618, EC 1.8.1.4). Catalysed by dihydrolipoyl dehydrogenase: Athe_0703.

Arginine biosynthesis, ornithine => arginine (module M00844, complete in this genome):
1) Carbamoyl phosphate + L-Ornithine <=> L-Citrulline. Carbamoyl phosphate + L-Ornithine <=> Orthophosphate + L-Citrulline (R01398, EC 2.1.3.3). Catalysed by ornithine carbamoyltransferase: Athe_1542.
2) L-Citrulline + L-Aspartate <=> N-(L-Arginino)succinate. ATP + L-Citrulline + L-Aspartate <=> AMP + Diphosphate + N-(L-Arginino)succinate (R01954, EC 6.3.4.5). Catalysed by argininosuccinate synthase: Athe_1249.
3) N-(L-Arginino)succinate <=> L-Arginine + Fumarate. N-(L-Arginino)succinate <=> Fumarate + L-Arginine (R01086, EC 4.3.2.1). Catalysed by argininosuccinate lyase: Athe_1248.

GDP-Man biosynthesis, Fru-6P => GDP-Man (module M01000, complete in this genome):
1) D-Fructose 6-phosphate <=> D-Mannose 6-phosphate. D-Mannose 6-phosphate <=> D-Fructose 6-phosphate (R00772, EC 5.3.1.8). Catalysed by glucose/mannose-6-phosphate isomerase: Athe_0619.
2) D-Mannose 6-phosphate <=> D-Mannose 1-phosphate (R01818, EC 5.4.2.8). Catalysed by mannose-1-phosphate guanylyltransferase / phosphomannomutase: Athe_0233.
3) D-Mannose 1-phosphate <=> GDP-mannose. GTP + D-Mannose 1-phosphate <=> Diphosphate + GDP-mannose (R00885, EC 2.7.7.13). Catalysed by mannose-1-phosphate guanylyltransferase: Athe_0395, Athe_1471; mannose-1-phosphate guanylyltransferase / phosphomannomutase: Athe_0233.

Cysteine biosynthesis, serine => cysteine (module M00021, complete in this genome):
1) L-Serine <=> O-Acetyl-L-serine. L-Serine + Acetyl-CoA <=> O-Acetyl-L-serine + CoA (R00586, EC 2.3.1.30). Catalysed by serine O-acetyltransferase: Athe_2254.
2) O-Acetyl-L-serine + Hydrogen sulfide <=> L-Cysteine. O-Acetyl-L-serine + Hydrogen sulfide <=> L-Cysteine + Acetate (R00897, EC 2.5.1.47). Catalysed by cysteine synthase: Athe_1165, Athe_1615.

UDP-Gal biosynthesis, Gal => UDP-Gal (module M00554, complete in this genome):
1) alpha-D-Galactose <=> alpha-D-Galactose 1-phosphate. ATP + alpha-D-Galactose <=> ADP + alpha-D-Galactose 1-phosphate (R01092, EC 2.7.1.6). Catalysed by galactokinase: Athe_0939.
2) alpha-D-Galactose 1-phosphate <=> UDP-alpha-D-galactose. UDP-glucose + alpha-D-Galactose 1-phosphate <=> D-Glucose 1-phosphate + UDP-alpha-D-galactose (R00955, EC 2.7.7.12). Catalysed by UDPglucose--hexose-1-phosphate uridylyltransferase: Athe_0938.

Phosphate acetyltransferase-acetate kinase pathway, acetyl-CoA => acetate (module M00579, complete in this genome):
1) Acetyl-CoA <=> Acetyl phosphate. Acetyl-CoA + Orthophosphate <=> CoA + Acetyl phosphate (R00230, EC 2.3.1.8). Catalysed by phosphate acetyltransferase: Athe_1494.
2) Acetyl phosphate <=> Acetate. ATP + Acetate <=> ADP + Acetyl phosphate (R00315, EC 2.7.2.1). Catalysed by acetate kinase: Athe_1493.

Tetrahydrofolate biosynthesis, GTP => THF (module M00126, partly present):
1) GTP <=> Formamidopyrimidine nucleoside triphosphate. Reaction R00428 (Athe_0441), as in step 1 of module M00988.
2) Formamidopyrimidine nucleoside triphosphate <=> 2,5-Diaminopyrimidine nucleoside triphosphate. Reaction R05046 (Athe_0441), as in step 2 of module M00988.
3) 2,5-Diaminopyrimidine nucleoside triphosphate <=> 2,5-Diamino-6-(5'-triphosphoryl-3',4'-trihydroxy-2'-oxopentyl)-amino-4-oxopyrimidine. Reaction R05048 (Athe_0441), as in step 3 of module M00988.
4) 2,5-Diamino-6-(5'-triphosphoryl-3',4'-trihydroxy-2'-oxopentyl)-amino-4-oxopyrimidine <=> 7,8-Dihydroneopterin 3'-triphosphate. Reaction R04639 (Athe_0441), as in step 4 of module M00988.
5) 7,8-Dihydroneopterin 3'-triphosphate <=> Dihydroneopterin phosphate. Reaction R04638. No gene is listed for this step.
6) Dihydroneopterin phosphate <=> 7,8-Dihydroneopterin. Reaction R04621. No gene is listed for this step.
  Alternative to steps 5-6: 7,8-Dihydroneopterin 3'-triphosphate <=> 7,8-Dihydroneopterin. 7,8-Dihydroneopterin 3'-triphosphate + 3 H2O <=> 7,8-Dihydroneopterin + 3 Orthophosphate (R04620, EC 3.1.3.1). Catalysed by alkaline phosphatase: Athe_2754.
7) 7,8-Dihydroneopterin <=> 6-(Hydroxymethyl)-7,8-dihydropterin. Reaction R03504. No gene is listed for this step.
8) 6-(Hydroxymethyl)-7,8-dihydropterin <=> 6-Hydroxymethyl-7,8-dihydropterin diphosphate. ATP + 6-(Hydroxymethyl)-7,8-dihydropterin <=> AMP + 6-Hydroxymethyl-7,8-dihydropterin diphosphate (R03503, EC 2.7.6.3). Catalysed by 2-amino-4-hydroxy-6-hydroxymethyldihydropteridine diphosphokinase: Athe_0212.
9) From the product of step 7: 6-(Hydroxymethyl)-7,8-dihydropterin <=> Dihydropteroate. 6-(Hydroxymethyl)-7,8-dihydropterin + 4-Aminobenzoate <=> Dihydropteroate + H2O (R03066, EC 2.5.1.15). Catalysed by dihydropteroate synthase: Athe_0210.
10) From the product of step 8: 6-Hydroxymethyl-7,8-dihydropterin diphosphate <=> Dihydropteroate. 6-Hydroxymethyl-7,8-dihydropterin diphosphate + 4-Aminobenzoate <=> Diphosphate + Dihydropteroate (R03067, EC 2.5.1.15). Catalysed by dihydropteroate synthase: Athe_0210.
11) Dihydropteroate <=> Dihydrofolate. ATP + Dihydropteroate + L-Glutamate <=> ADP + Orthophosphate + Dihydrofolate (R02237, EC 6.3.2.12, 6.3.2.17). Catalysed by dihydrofolate synthase / folylpolyglutamate synthase: Athe_1490.
12) Dihydrofolate <=> Tetrahydrofolate. Reaction R00936 or R00939. No gene is listed for this step.

Lysine biosynthesis, succinyl-DAP pathway, aspartate => lysine (module M00016, partly present):
1) L-Aspartate <=> 4-Phospho-L-aspartate. Reaction R00480 (Athe_1961), as in step 1 of module M00527.
2) 4-Phospho-L-aspartate <=> L-Aspartate 4-semialdehyde. Reaction R02291 (Athe_1135), as in step 2 of module M00527.
3) L-Aspartate 4-semialdehyde <=> (2S,4S)-4-Hydroxy-2,3,4,5-tetrahydrodipicolinate. Reaction R10147 (Athe_1134), as in step 3 of module M00527.
4) (2S,4S)-4-Hydroxy-2,3,4,5-tetrahydrodipicolinate <=> 2,3,4,5-Tetrahydrodipicolinate. Reaction R04198 (Athe_1133), as in step 4 of module M00527. Alternatively: Reaction R04199 (Athe_1133), as in step 4 of module M00527.
5) 2,3,4,5-Tetrahydrodipicolinate <=> N-Succinyl-2-L-amino-6-oxoheptanedioate. Reaction R04365. No gene is listed for this step.
6) N-Succinyl-2-L-amino-6-oxoheptanedioate <=> N-Succinyl-LL-2,6-diaminoheptanedioate. N-Succinyl-LL-2,6-diaminoheptanedioate + 2-Oxoglutarate <=> N-Succinyl-2-L-amino-6-oxoheptanedioate + L-Glutamate (R04475, EC 2.6.1.17). Catalysed by acetylornithine/N-succinyldiaminopimelate aminotransferase: Athe_1837.
7) N-Succinyl-LL-2,6-diaminoheptanedioate <=> LL-2,6-Diaminoheptanedioate. N-Succinyl-LL-2,6-diaminoheptanedioate + H2O <=> Succinate + LL-2,6-Diaminoheptanedioate (R02734, EC 3.5.1.18). Catalysed by succinyl-diaminopimelate desuccinylase: Athe_0431.
8) LL-2,6-Diaminoheptanedioate <=> meso-2,6-Diaminoheptanedioate. Reaction R02735 (Athe_2115), as in step 6 of module M00527.
9) meso-2,6-Diaminoheptanedioate <=> L-Lysine. Reaction R00451 (Athe_0790), as in step 7 of module M00527.

Riboflavin biosynthesis, plants and bacteria, GTP => riboflavin/FMN/FAD (module M00125, partly present):
1) GTP <=> 2,5-Diamino-6-(5-phospho-D-ribosylamino)pyrimidin-4(3H)-one. GTP + 4 H2O <=> Formate + 2,5-Diamino-6-(5-phospho-D-ribosylamino)pyrimidin-4(3H)-one + 2 Orthophosphate (R00425, EC 3.5.4.25). Catalysed by 3,4-dihydroxy 2-butanone 4-phosphate synthase / GTP cyclohydrolase II: Athe_0562.
2) 2,5-Diamino-6-(5-phospho-D-ribosylamino)pyrimidin-4(3H)-one <=> 5-Amino-6-(5'-phosphoribosylamino)uracil. 2,5-Diamino-6-(5-phospho-D-ribosylamino)pyrimidin-4(3H)-one + H2O <=> 5-Amino-6-(5'-phosphoribosylamino)uracil + Ammonia (R03459, EC 3.5.4.26). Catalysed by diaminohydroxyphosphoribosylaminopyrimidine deaminase / 5-amino-6-(5-phosphoribosylamino)uracil reductase: Athe_0564.
3) 5-Amino-6-(5'-phosphoribosylamino)uracil <=> 5-Amino-6-(5'-phospho-D-ribitylamino)uracil. 5-Amino-6-(5'-phospho-D-ribitylamino)uracil + NADP+ <=> 5-Amino-6-(5'-phosphoribosylamino)uracil + NADPH + H+ (R03458, EC 1.1.1.193). Catalysed by diaminohydroxyphosphoribosylaminopyrimidine deaminase / 5-amino-6-(5-phosphoribosylamino)uracil reductase: Athe_0564.
4) 5-Amino-6-(5'-phospho-D-ribitylamino)uracil <=> 5-Amino-6-(1-D-ribitylamino)uracil. Reaction R07280. No gene is listed for this step.
5) New starting compound: D-Ribulose 5-phosphate <=> L-3,4-Dihydroxybutan-2-one 4-phosphate. D-Ribulose 5-phosphate <=> L-3,4-Dihydroxybutan-2-one 4-phosphate + Formate (R07281, EC 4.1.99.12). Catalysed by 3,4-dihydroxy 2-butanone 4-phosphate synthase / GTP cyclohydrolase II: Athe_0562.
6) 5-Amino-6-(1-D-ribitylamino)uracil + L-3,4-Dihydroxybutan-2-one 4-phosphate <=> 6,7-Dimethyl-8-(D-ribityl)lumazine. 5-Amino-6-(1-D-ribitylamino)uracil + L-3,4-Dihydroxybutan-2-one 4-phosphate <=> 6,7-Dimethyl-8-(D-ribityl)lumazine + 2 H2O + Orthophosphate (R04457, EC 2.5.1.78). Catalysed by 6,7-dimethyl-8-ribityllumazine synthase: Athe_0561.
7) 6,7-Dimethyl-8-(D-ribityl)lumazine <=> Riboflavin. 2 6,7-Dimethyl-8-(D-ribityl)lumazine <=> Riboflavin + 5-Amino-6-(1-D-ribitylamino)uracil (R00066, EC 2.5.1.9). Catalysed by riboflavin synthase: Athe_0563.
8) Riboflavin <=> FMN. ATP + Riboflavin <=> ADP + FMN (R00549, EC 2.7.1.26). Catalysed by riboflavin kinase / FMN adenylyltransferase: Athe_1055.
9) FMN <=> FAD. ATP + FMN <=> Diphosphate + FAD (R00161, EC 2.7.7.2). Catalysed by riboflavin kinase / FMN adenylyltransferase: Athe_1055.

Gluconeogenesis, oxaloacetate => fructose-6P (module M00003, partly present):
1) Oxaloacetate <=> Phosphoenolpyruvate. GTP + Oxaloacetate <=> GDP + Phosphoenolpyruvate + CO2 (R00431, EC 4.1.1.32). Catalysed by phosphoenolpyruvate carboxykinase (GTP): Athe_0393. Alternatively: ITP + Oxaloacetate <=> IDP + Phosphoenolpyruvate + CO2 (R00726, EC 4.1.1.32). Catalysed by phosphoenolpyruvate carboxykinase (GTP): Athe_0393.
2) Phosphoenolpyruvate <=> 2-Phospho-D-glycerate. Reaction R00658 (Athe_1403), as in step 9 of module M00001.
3) 2-Phospho-D-glycerate <=> 3-Phospho-D-glycerate. Reaction R01518 (Athe_1404), as in step 8 of module M00001.
4) 3-Phospho-D-glycerate <=> 3-Phospho-D-glyceroyl phosphate. Reaction R01512 (Athe_1405), as in step 7 of module M00001.
5) 3-Phospho-D-glyceroyl phosphate <=> D-Glyceraldehyde 3-phosphate. Reaction R01061 (Athe_1406), as in step 6 of module M00001.
6) D-Glyceraldehyde 3-phosphate <=> Glycerone phosphate. Reaction R01015 (Athe_1405), as in step 5 of module M00001.
7) Glycerone phosphate + D-Glyceraldehyde 3-phosphate <=> D-Fructose 1,6-bisphosphate. Reaction R01068 (Athe_0621, Athe_1995, Athe_2390), as in step 4 of module M00001.
8) D-Fructose 1,6-bisphosphate <=> D-Fructose 6-phosphate. Reaction R00762. No gene is listed for this step.

Citrate cycle (TCA cycle, Krebs cycle) (module M00009, partly present):
1) Acetyl-CoA + Oxaloacetate <=> Citrate. Reaction R00351 (Athe_0518, Athe_2226), as in step 1 of module M00010.
2) Citrate <=> Isocitrate. Reaction R01325 (Athe_0524), as in step 2 of module M00010. Then: Reaction R01900 (Athe_0524), as in step 2 of module M00010. Alternatively: Reaction R01324 (Athe_0524), as in step 2 of module M00010.
3) Isocitrate <=> 2-Oxoglutarate. Reaction R00709 (Athe_0525), as in step 3 of module M00010.
4) 2-Oxoglutarate + Enzyme N6-(lipoyl)lysine => [Dihydrolipoyllysine-residue succinyltransferase] S-succinyldihydrolipoyllysine. Reaction R00621 then R03316 or R01700. No gene is listed for this step.
5) [Dihydrolipoyllysine-residue succinyltransferase] S-succinyldihydrolipoyllysine => Succinyl-CoA + Enzyme N6-(dihydrolipoyl)lysine. Reaction R02570. No gene is listed for this step.
6) Enzyme N6-(dihydrolipoyl)lysine <=> Enzyme N6-(lipoyl)lysine. Reaction R07618 (Athe_0703), as in step 4 of module M00307.
  Alternative to steps 4-5: 2-Oxoglutarate <=> Succinyl-CoA. 2 Reduced ferredoxin + Succinyl-CoA + CO2 + 2 H+ <=> 2 Oxidized ferredoxin + 2-Oxoglutarate + CoA (R01197, EC 1.2.7.11, 1.2.7.3). Catalysed by 2-oxoglutarate/2-oxoacid ferredoxin oxidoreductase subunit alpha: Athe_1096; 2-oxoglutarate/2-oxoacid ferredoxin oxidoreductase subunit beta: Athe_1097; 2-oxoglutarate ferredoxin oxidoreductase subunit delta: Athe_1095; 2-oxoglutarate ferredoxin oxidoreductase subunit gamma: Athe_1098.
7) Succinyl-CoA <=> Succinate. Reaction R00405 or R00432 or R00727 or R10343. No gene is listed for this step.
8) Succinate <=> Fumarate. Reaction R02164. No gene is listed for this step.
9) Fumarate <=> (S)-Malate. (S)-Malate <=> Fumarate + H2O (R01082, EC 4.2.1.2). Catalysed by fumarate hydratase subunit alpha: Athe_2746; fumarate hydratase subunit beta: Athe_0510.
10) (S)-Malate <=> Oxaloacetate. Reaction R00342 or R00361. No gene is listed for this step.

Methionine biosynthesis, aspartate => homoserine => methionine (module M00017, partly present):
1) L-Aspartate <=> 4-Phospho-L-aspartate. Reaction R00480 (Athe_1961), as in step 1 of module M00527.
2) 4-Phospho-L-aspartate <=> L-Aspartate 4-semialdehyde. Reaction R02291 (Athe_1135), as in step 2 of module M00527.
3) L-Aspartate 4-semialdehyde <=> L-Homoserine. Reaction R01773 (Athe_1959), as in step 3 of module M00018. Alternatively: Reaction R01775 (Athe_1959), as in step 3 of module M00018.
4) L-Homoserine <=> O-Succinyl-L-homoserine. Succinyl-CoA + L-Homoserine <=> CoA + O-Succinyl-L-homoserine (R01777, EC 2.3.1.46). Catalysed by homoserine O-acetyltransferase/O-succinyltransferase: Athe_1125.
5) O-Succinyl-L-homoserine <=> L-Cystathionine. Reaction R03260. No gene is listed for this step.
6) From the product of step 3: L-Homoserine <=> O-Phospho-L-homoserine. Reaction R01771 (Athe_1960), as in step 4 of module M00018.
7) O-Phospho-L-homoserine <=> L-Cystathionine. Reaction R13363. No gene is listed for this step.
8) L-Cystathionine <=> L-Homocysteine. Reaction R01286. No gene is listed for this step.
9) L-Homocysteine <=> L-Methionine. 5-Methyltetrahydrofolate + L-Homocysteine <=> Tetrahydrofolate + L-Methionine (R00946, EC 2.1.1.13). Catalysed by methionine synthase / methylenetetrahydrofolate reductase (NADH): Athe_0325. Alternatively: 5-Methyltetrahydropteroyltri-L-glutamate + L-Homocysteine <=> Tetrahydropteroyltri-L-glutamate + L-Methionine (R04405, EC 2.1.1.14). Catalysed by 5-methyltetrahydropteroyltriglutamate--homocysteine methyltransferase: Athe_2549.

C5 isoprenoid biosynthesis, non-mevalonate pathway (module M00096, partly present):
1) D-Glyceraldehyde 3-phosphate + Pyruvate <=> 1-Deoxy-D-xylulose 5-phosphate. Pyruvate + D-Glyceraldehyde 3-phosphate <=> 1-Deoxy-D-xylulose 5-phosphate + CO2 (R05636, EC 2.2.1.7). Catalysed by 1-deoxy-D-xylulose-5-phosphate synthase: Athe_1288.
2) 1-Deoxy-D-xylulose 5-phosphate <=> 2-C-Methyl-D-erythritol 4-phosphate. 2-C-Methyl-D-erythritol 4-phosphate + NADP+ <=> 1-Deoxy-D-xylulose 5-phosphate + NADPH + H+ (R05688, EC 1.1.1.267). Catalysed by 1-deoxy-D-xylulose-5-phosphate reductoisomerase: Athe_1810.
3) 2-C-Methyl-D-erythritol 4-phosphate <=> 4-(Cytidine 5'-diphospho)-2-C-methyl-D-erythritol. 2-C-Methyl-D-erythritol 4-phosphate + CTP <=> 4-(Cytidine 5'-diphospho)-2-C-methyl-D-erythritol + Diphosphate (R05633, EC 2.7.7.60). Catalysed by 2-C-methyl-D-erythritol 4-phosphate cytidylyltransferase: Athe_1522.
4) 4-(Cytidine 5'-diphospho)-2-C-methyl-D-erythritol <=> 2-Phospho-4-(cytidine 5'-diphospho)-2-C-methyl-D-erythritol. 4-(Cytidine 5'-diphospho)-2-C-methyl-D-erythritol + ATP <=> 2-Phospho-4-(cytidine 5'-diphospho)-2-C-methyl-D-erythritol + ADP (R05634, EC 2.7.1.148). Catalysed by 4-diphosphocytidyl-2-C-methyl-D-erythritol kinase: Athe_1538.
5) 2-Phospho-4-(cytidine 5'-diphospho)-2-C-methyl-D-erythritol <=> 2-C-Methyl-D-erythritol 2,4-cyclodiphosphate. 2-Phospho-4-(cytidine 5'-diphospho)-2-C-methyl-D-erythritol <=> 2-C-Methyl-D-erythritol 2,4-cyclodiphosphate + CMP (R05637, EC 4.6.1.12). Catalysed by 2-C-methyl-D-erythritol 2,4-cyclodiphosphate synthase: Athe_1137.
6) 2-C-Methyl-D-erythritol 2,4-cyclodiphosphate <=> 1-Hydroxy-2-methyl-2-butenyl 4-diphosphate. 2-C-Methyl-D-erythritol 2,4-cyclodiphosphate + 2 Reduced ferredoxin <=> 1-Hydroxy-2-methyl-2-butenyl 4-diphosphate + H2O + 2 Oxidized ferredoxin (R08689, EC 1.17.7.1). Catalysed by (E)-4-hydroxy-3-methylbut-2-enyl-diphosphate synthase: Athe_1808. Alternatively: 1-Hydroxy-2-methyl-2-butenyl 4-diphosphate + H2O + Oxidized flavodoxin <=> 2-C-Methyl-D-erythritol 2,4-cyclodiphosphate + Reduced flavodoxin (R10859, EC 1.17.7.3). Catalysed by (E)-4-hydroxy-3-methylbut-2-enyl-diphosphate synthase: Athe_1808.
7) 1-Hydroxy-2-methyl-2-butenyl 4-diphosphate <=> Isopentenyl diphosphate. 1-Hydroxy-2-methyl-2-butenyl 4-diphosphate + 2 Reduced ferredoxin + 2 H+ <=> Isopentenyl diphosphate + 2 Oxidized ferredoxin + H2O (R05884, EC 1.17.7.4). Catalysed by 4-hydroxy-3-methylbut-2-en-1-yl diphosphate reductase: Athe_1327.
8) Isopentenyl diphosphate <=> Dimethylallyl diphosphate. Reaction R01123. No gene is listed for this step.

Thiamine biosynthesis, prokaryotes, AIR (+ DXP/tyrosine) => TMP/TPP (module M00127, partly present):
1) Sulfur-carrier protein <=> Adenylyl-[sulfur-carrier protein]. Sulfur-carrier protein + ATP <=> Adenylyl-[sulfur-carrier protein] + Diphosphate (R07459, EC 2.7.7.73). Catalysed by sulfur carrier protein ThiS adenylyltransferase: Athe_0371.
2) Adenylyl-[sulfur-carrier protein] <=> Thiocarboxy-[sulfur-carrier protein]. [Enzyme]-S-sulfanylcysteine + Adenylyl-[sulfur-carrier protein] + Reduced acceptor <=> AMP + Thiocarboxy-[sulfur-carrier protein] + [Enzyme]-cysteine + Acceptor (R07461, EC 2.8.1.4). Catalysed by tRNA uracil 4-sulfurtransferase: Athe_1546.
3) New starting compound: L-Tyrosine <=> Iminoglycine. L-Tyrosine + S-Adenosyl-L-methionine + Reduced acceptor <=> Iminoglycine + 4-Cresol + 5'-Deoxyadenosine + L-Methionine + Acceptor (R10246, EC 4.1.99.19). Catalysed by 2-iminoacetate synthase: Athe_0169, Athe_0370.
4) 1-Deoxy-D-xylulose 5-phosphate + Iminoglycine + Thiocarboxy-[sulfur-carrier protein] <=> 2-[(2R,5Z)-2-Carboxy-4-methylthiazol-5(2H)-ylidene]ethyl phosphate. 1-Deoxy-D-xylulose 5-phosphate + Iminoglycine + Thiocarboxy-[sulfur-carrier protein] <=> 2-[(2R,5Z)-2-Carboxy-4-methylthiazol-5(2H)-ylidene]ethyl phosphate + Sulfur-carrier protein + 2 H2O (R10247, EC 2.8.1.10). Catalysed by thiazole synthase: Athe_0369.
5) 2-[(2R,5Z)-2-Carboxy-4-methylthiazol-5(2H)-ylidene]ethyl phosphate <=> 2-(2-Carboxy-4-methylthiazol-5-yl)ethyl phosphate. Reaction R09977. No gene is listed for this step.
6) New starting compound: Aminoimidazole ribotide <=> 4-Amino-2-methyl-5-(phosphooxymethyl)pyrimidine. Aminoimidazole ribotide + S-Adenosyl-L-methionine <=> 4-Amino-2-methyl-5-(phosphooxymethyl)pyrimidine + 5'-Deoxyadenosine + L-Methionine + Formate + CO (R03472, EC 4.1.99.17). Catalysed by phosphomethylpyrimidine synthase: Athe_0373.
7) 4-Amino-2-methyl-5-(phosphooxymethyl)pyrimidine <=> 4-Amino-5-hydroxymethyl-2-methylpyrimidine diphosphate. ATP + 4-Amino-2-methyl-5-(phosphooxymethyl)pyrimidine <=> ADP + 4-Amino-5-hydroxymethyl-2-methylpyrimidine diphosphate (R04509, EC 2.7.4.7). Catalysed by hydroxymethylpyrimidine/phosphomethylpyrimidine kinase: Athe_0381.
8) 4-Amino-5-hydroxymethyl-2-methylpyrimidine diphosphate + 2-(2-Carboxy-4-methylthiazol-5-yl)ethyl phosphate <=> Thiamin monophosphate. 4-Amino-5-hydroxymethyl-2-methylpyrimidine diphosphate + 2-(2-Carboxy-4-methylthiazol-5-yl)ethyl phosphate <=> Thiamin monophosphate + Diphosphate + CO2 (R10712, EC 2.5.1.3). Catalysed by thiamine-phosphate pyrophosphorylase: Athe_0372.
9) Thiamin monophosphate <=> Thiamin diphosphate. Reaction R00617. No gene is listed for this step.

De novo pyrimidine biosynthesis, glutamine (+ PRPP) => UMP (module M00051, partly present):
1) L-Glutamine <=> Carbamoyl phosphate. 2 ATP + L-Glutamine + HCO3- + H2O <=> 2 ADP + Orthophosphate + L-Glutamate + Carbamoyl phosphate (R00575, EC 6.3.5.5). Catalysed by carbamoyl-phosphate synthase large subunit: Athe_1378, Athe_1541; carbamoyl-phosphate synthase small subunit: Athe_1540.
2) Carbamoyl phosphate <=> N-Carbamoyl-L-aspartate. Carbamoyl phosphate + L-Aspartate <=> Orthophosphate + N-Carbamoyl-L-aspartate (R01397, EC 2.1.3.2). Catalysed by aspartate carbamoyltransferase catalytic subunit: Athe_1375.
3) N-Carbamoyl-L-aspartate <=> (S)-Dihydroorotate. (S)-Dihydroorotate + H2O <=> N-Carbamoyl-L-aspartate (R01993, EC 3.5.2.3). Catalysed by dihydroorotase: Athe_1376.
4) (S)-Dihydroorotate <=> Orotate. (S)-Dihydroorotate + Fumarate <=> Orotate + Succinate (R01867, EC 1.3.98.1). Catalysed by dihydroorotate dehydrogenase (fumarate): Athe_2085. Alternatively: (S)-Dihydroorotate + NAD+ <=> Orotate + H+ + NADH (R01869, EC 1.3.1.14). Catalysed by dihydroorotate dehydrogenase electron transfer subunit: Athe_1379; dihydroorotate dehydrogenase (NAD+) catalytic subunit: Athe_1380.
5) Orotate + 5-Phospho-alpha-D-ribose 1-diphosphate <=> Orotidine 5'-phosphate. Orotidine 5'-phosphate + Diphosphate <=> Orotate + 5-Phospho-alpha-D-ribose 1-diphosphate (R01870, EC 2.4.2.10). Catalysed by orotate phosphoribosyltransferase: Athe_1382.
6) Orotidine 5'-phosphate <=> UMP. Orotidine 5'-phosphate <=> UMP + CO2 (R00965, EC 4.1.1.23). Catalysed by orotidine-5'-phosphate decarboxylase: Athe_1377.

Siroheme biosynthesis, glutamyl-tRNA => siroheme (module M00846, partly present):
1) L-Glutamyl-tRNA(Glu) <=> (S)-4-Amino-5-oxopentanoate. L-Glutamyl-tRNA(Glu) + NADPH + H+ <=> (S)-4-Amino-5-oxopentanoate + tRNA(Glu) + NADP+ (R04109, EC 1.2.1.70). Catalysed by glutamyl-tRNA reductase: Athe_1195.
2) (S)-4-Amino-5-oxopentanoate <=> 5-Aminolevulinate. 5-Aminolevulinate <=> (S)-4-Amino-5-oxopentanoate (R02272, EC 5.4.3.8). Catalysed by glutamate-1-semialdehyde 2,1-aminomutase: Athe_1201.
3) 5-Aminolevulinate <=> Porphobilinogen. 2 5-Aminolevulinate <=> Porphobilinogen + 2 H2O (R00036, EC 4.2.1.24). Catalysed by porphobilinogen synthase: Athe_1200.
4) Porphobilinogen <=> Hydroxymethylbilane. 4 Porphobilinogen + H2O <=> Hydroxymethylbilane + 4 Ammonia (R00084, EC 2.5.1.61). Catalysed by hydroxymethylbilane synthase: Athe_1198.
5) Hydroxymethylbilane <=> Uroporphyrinogen III. Hydroxymethylbilane <=> Uroporphyrinogen III + H2O (R03165, EC 4.2.1.75). Catalysed by uroporphyrinogen III methyltransferase / synthase: Athe_1199.
6) Uroporphyrinogen III <=> Precorrin 2. 2 S-Adenosyl-L-methionine + Uroporphyrinogen III <=> 2 S-Adenosyl-L-homocysteine + Precorrin 2 (R03194, EC 2.1.1.107). Catalysed by uroporphyrinogen III methyltransferase / synthase: Athe_1199.
7) Precorrin 2 <=> Sirohydrochlorin. Precorrin 2 + NAD+ <=> Sirohydrochlorin + NADH + H+ (R03947, EC 1.3.1.76). Catalysed by precorrin-2 dehydrogenase: Athe_1196.
8) Sirohydrochlorin <=> Siroheme. Reaction R02864. No gene is listed for this step.

Pimeloyl-ACP biosynthesis, BioC-BioH pathway, malonyl-ACP => pimeloyl-ACP (module M00572, partly present):
1) Malonyl-[acyl-carrier protein] <=> Malonyl-[acp] methyl ester. Reaction R09543. No gene is listed for this step.
2) Malonyl-[acp] methyl ester <=> 3-Ketoglutaryl-[acp] methyl ester. Malonyl-[acp] methyl ester + Malonyl-[acyl-carrier protein] <=> 3-Ketoglutaryl-[acp] methyl ester + CO2 + Acyl-carrier protein (R10115, EC 2.3.1.179). Catalysed by 3-oxoacyl-[acyl-carrier-protein] synthase II: Athe_1158.
3) 3-Ketoglutaryl-[acp] methyl ester <=> 3-Hydroxyglutaryl-[acp] methyl ester. 3-Ketoglutaryl-[acp] methyl ester + NADPH + H+ <=> 3-Hydroxyglutaryl-[acp] methyl ester + NADP+ (R10116, EC 1.1.1.100). Catalysed by 3-oxoacyl-[acyl-carrier protein] reductase: Athe_1156.
